Organism: Homo sapiens
Category: Metabolic

## Summary
A triglyceride (TG, triacylglycerol, TAG, or triacylglyceride) is an ester derived from glycerol and three fatty acids. Triglycerides are the main constituents of body fat in humans and other animals, as well as vegetable fat. They are also present in the blood to enable the bidirectional transference of adipose fat and blood glucose from the liver, and are a major component of human skin oils. (Wikipedia) De novo biosynthesis of triglycerides is also known as the phosphatidic acid pathway, and it is mainly associated with the liver and adipose tissue. All membrane-localized enzymes are coloured dark green in the image. First, dihydroxyacetone phosphate (or glycerone phosphate) from glycolysis is used by the cytosolic enzyme glycerol-3-phosphate dehydrogenase [NAD(+)] to synthesize sn-glycerol 3-phosphate. Second, the mitochondrial outer membrane enzyme glycerol-3-phosphate acyltransferase esterifies an acyl-group to the sn-1 position of sn-glycerol 3-phosphate to form 1-acyl-sn-glycerol 3-phosphate (lysophosphatidic acid or LPA). The next three steps are localized to the endoplasmic reticulum membrane. The enzyme 1-acyl-sn-glycerol-3-phosphate acyltransferase converts LPA into phosphatidic acid (1,2-diacyl-sn-glycerol 3-phosphate) by esterifying an acyl-group to the sn-2 position of the glycerol backbone. Next, magnesium-dependent phosphatidate phosphatase catalyzes the conversion of phosphatidic acid into diacylglycerol. Last, the enzyme diacylglycerol O-acyltransferase synthesizes triacylglycerol from diacylglycerol and a fatty acyl-CoA.

## Reactions
1. NADH + Dihydroxyacetone phosphate + Hydrogen Ion => NAD + Glycerol 3-phosphate; catalysed by Glycerol-3-phosphate dehydrogenase [NAD(+)], cytoplasmic (GPD1)
2. Docosadienoyl-CoA + Glycerol 3-phosphate => Coenzyme A + LPA(22:2(13Z,16Z)/0:0); catalysed by Glycerol-3-phosphate acyltransferase 1, mitochondrial (GPAM)
3. Tetracosanoyl-CoA + LPA(22:2(13Z,16Z)/0:0) => Coenzyme A + PA(22:2(13Z,16Z)/24:0); catalysed by 1-acyl-sn-glycerol-3-phosphate acyltransferase alpha (AGPAT1)
4. Water + PA(22:2(13Z,16Z)/24:0) => Phosphate + DG(22:2(13Z,16Z)/24:0/0:0); catalysed by Phosphatidate phosphatase LPIN1 (LPIN1)
5. DG(22:2(13Z,16Z)/24:0/0:0) + Stearidonoyl-CoA => Coenzyme A + TG(22:2(13Z,16Z)/24:0/18:4(6Z,9Z,12Z,15Z)); catalysed by Diacylglycerol O-acyltransferase 1 (DGAT1)

## Linked pathways
Glycolysis via Dihydroxyacetone phosphate

## Proteins
Glycerol-3-phosphate acyltransferase 1, mitochondrial (GPAM, Q9HCL2); Glycerol-3-phosphate dehydrogenase [NAD(+)], cytoplasmic (GPD1, P21695); 1-acyl-sn-glycerol-3-phosphate acyltransferase alpha (AGPAT1, Q99943); Diacylglycerol O-acyltransferase 1 (DGAT1, O75907); Phosphatidate phosphatase LPIN1 (LPIN1, Q14693)

## Metabolites
Coenzyme A; DG(22:2(13Z,16Z)/24:0/0:0); Dihydroxyacetone phosphate; Docosadienoyl-CoA; Glycerol 3-phosphate; Hydrogen Ion; LPA(22:2(13Z,16Z)/0:0); NAD; NADH; PA(22:2(13Z,16Z)/24:0); Phosphate; Stearidonoyl-CoA; TG(22:2(13Z,16Z)/24:0/18:4(6Z,9Z,12Z,15Z)); Tetracosanoyl-CoA; Water

## References
PMID 18238778, PMID 21873652, PMID 16214399, PMID 8944226, PMID 24549054, PMID 7772607, PMID 14702039, PMID 17974005

Pathway: De Novo Triacylglycerol Biosynthesis TG(22:2(13Z,16Z)/24:0/18:4(6Z,9Z,12Z,15Z)) (SMP0025033, PW025908)